A KEGG organism pathway
Organism: Enterococcus sp. CR-Ec1 (Prokaryotes > Bacteria > Bacilli > Enterococcus)
Genes are placed on KEGG's reference pathway by orthology. The organism may not use every step.
Only part of this genome's gene assignments is listed here.

## Reactions
- Dhurrin => (S)-4-Hydroxymandelonitrile. Dhurrin + H2O <=> (S)-4-Hydroxymandelonitrile + beta-D-Glucose (R10035, EC 3.2.1.21). Catalysed by beta-glucosidase: CXM95_01815, CXM95_07525, CXM95_07550.
- Glycine <=> L-Serine. 5,10-Methylenetetrahydrofolate + Glycine + H2O <=> Tetrahydrofolate + L-Serine (R00945, EC 2.1.2.1). Catalysed by glycine hydroxymethyltransferase: glyA (CXM95_15960).
- Prunasin => Mandelonitrile. Prunasin + H2O <=> Mandelonitrile + D-Glucose (R02558, EC 3.2.1.21). Catalysed by beta-glucosidase: CXM95_01815, CXM95_07525, CXM95_07550.
- Amygdalin => Prunasin. Prunasin + D-Glucose <=> Amygdalin + H2O (R02985, EC 3.2.1.21). Catalysed by beta-glucosidase: CXM95_01815, CXM95_07525, CXM95_07550.
- Lotaustralin => (2R)-2-Hydroxy-2-methylbutanenitrile. Lotaustralin + H2O <=> (2R)-2-Hydroxy-2-methylbutanenitrile + beta-D-Glucose (R10039, EC 3.2.1.21). Catalysed by beta-glucosidase: CXM95_01815, CXM95_07525, CXM95_07550.
- Linamarin => Acetone cyanohydrin. Linamarin + H2O <=> Acetone cyanohydrin + beta-D-Glucose (R10040, EC 3.2.1.21). Catalysed by beta-glucosidase: CXM95_01815, CXM95_07525, CXM95_07550.

This pathway is Cyanoamino acid metabolism - Enterococcus sp. CR-Ec1.
KEGG pathway eni00460
Class: Metabolism > Metabolism of other amino acids
